One subsystem of iSyp821 (desmondlun/MOST), a genome-scale metabolic model of an organism or community that the file does not name: 4 reactions and 62 genes.

- 897 L-Alanyl-tRNA(Ala) + 526 L-Arginyl-tRNA(Arg) + 374 L-Asparaginyl-tRNA(Asn) + 518 L-Aspartyl-tRNA(Asp) + 102 L-Cysteinyl-tRNA(Cys) + 576 L-Glutaminyl-tRNA(Gln) + 614 L-Glutamyl-tRNA(Glu) + 702 Glycyl-tRNA(Gly) + 19940 GTP + 19970 H2O + 197 L-Histidyl-tRNA(His) + 628 L-Isoleucyl-tRNA(Ile) + 1128 L-Leucyl-tRNA(Leu) + 417 L-Lysine-tRNA (Lys) + 194 L-Methionyl-tRNA (Met) + 406 L-Phenylalanyl-tRNA(Phe) + 512 L-Prolyl-tRNA(Pro) + 548 L-Seryl-tRNA(Ser) + 580 L-Threonyl-tRNA(Thr) + 149 L-Tryptophanyl-tRNA(Trp) + 294 L-Tyrosyl-tRNA(Tyr) + 638 L-Valyl-tRNA(Val) → 19940 GDP + 29940 H+ + 19940 Phosphate + Protein for Synechococcus 7002 + 897 tRNA(Ala) + 526 tRNA(Arg) + 892 tRNA(Asp) + 102 tRNA(Cys) + 1190 tRNA (Glu) + 702 tRNA(Gly) + 197 tRNA(His) + 628 tRNA(Ile) + 1128 tRNA(Leu) + 417 tRNA(Lys) + 194 tRNA(Met) + 406 tRNA(Phe) + 512 tRNA(Pro) + 548 tRNA(Ser) + 580 tRNA(Thr) + 149 tRNA(Trp) + 294 tRNA(Tyr) + 638 tRNA(Val) in the cytosol. Protein synthesis, Synechococcus 7002, encoded by (A0489 and A0490 and A0846 and A0883 and A0988 and A1026 and A1027 and A1028 and A1029 and A1033 and A1039 and A1041 and A1048 and A1050 and A1051 and A1053 and A1054 and A1055 and A1057 and A1058 and A1060 and A1062 and A1064 and A1065 and A1498 and A1893 and A2180) and (A0391 and A0443 and A0573 and A0955 and A1038 and A1043 and A1044 and A1049 and A1052 and A1056 and A1059 and A1061 and A1741 and A1823 and A1959 and A2048 and A2060 and A2063 and A2064 and A2083 and A2363).
- 125.1 ATP + 25.5 CTP + 24.7 GTP + 100 H2O + 24.7 UTP → 100 ADP + 100 H+ + 100 Phosphate + 100 Diphosphate + RNA of Synechococcus PCC 7002 in the cytosol. RNA replication, Synechococcus PCC 7002, encoded by A1066 or (A0614 and A1042 and A2043 and A2044 and A2045).
- 100 ATP + 25.5 dATP + 24.5 dCTP + 24.5 dGTP + 25.5 dTTP + 100 H2O → 100 ADP + DNA of Synechococcus PCC 7002 + 100 H+ + 100 Phosphate + 100 Diphosphate in the cytosol. DNA replication, Synechococcus PCC 7002, encoded by A1280 or (A2384 and A1263 and A1567) or (A2384 and A1263 and A1256) or (A1408 and A1263 and A1567) or (A1408 and A1263 and A1256) or A0426.
- 0.125 Digalactosyldiacylglycerol (Synechococcus) + 0.606 Monogalactosyldiacylglycerol (Synechococcus) + 0.166 Phosphotidylglycerol (Synechococcus) + 0.103 Sulfoquinovosyldiacylglycerol (Synechococcus) → lipid for Synechococcus in the cytosol. Lipid biosynthesis of Synechococcus, encoded by A1024.

Subsystem: Macromolecule Synthesis